# Cardiolipin Biosynthesis CL(18:1(11Z)/22:5(4Z,7Z,10Z,13Z,16Z)/18:1(9Z)/16:1(9Z)) (SMP0028761, PW029638)

Organism: Homo sapiens
Category: Metabolic

## Summary
Cardiolipin (CL) is an important component of the inner mitochondrial membrane where it constitutes about 20% of the total lipid composition. It is essential for the optimal function of numerous enzymes that are involved in mitochondrial energy metabolism. (Wikipedia) Cardiolipin biosynthesis occurs mainly in the mitochondria, but there also exists an alternative synthesis route for CDP-diacylglycerol that takes place in the endoplasmic reticulum. This second route may supplement this pathway. All membrane-localized enzymes are coloured dark green in the image. First, dihydroxyacetone phosphate (or glycerone phosphate) from glycolysis is used by the cytosolic enzyme glycerol-3-phosphate dehydrogenase [NAD(+)] to synthesize sn-glycerol 3-phosphate. Second, the mitochondrial outer membrane enzyme glycerol-3-phosphate acyltransferase esterifies an acyl-group to the sn-1 position of sn-glycerol 3-phosphate to form 1-acyl-sn-glycerol 3-phosphate (lysophosphatidic acid or LPA). Third, the enzyme 1-acyl-sn-glycerol-3-phosphate acyltransferase converts LPA into phosphatidic acid (PA or 1,2-diacyl-sn-glycerol 3-phosphate) by esterifying an acyl-group to the sn-2 position of the glycerol backbone. PA is then transferred to the inner mitochondrial membrane to continue cardiolipin synthesis. Fourth, magnesium-dependent phosphatidate cytidylyltransferase catalyzes the conversion of PA into CDP-diacylglycerol. Fifth, CDP-diacylglycerol--glycerol-3-phosphate 3-phosphatidyltransferase synthesizes phosphatidylglycerophosphate (PGP). Sixth, phosphatidylglycerophosphatase and protein-tyrosine phosphatase dephosphorylates PGP to form phosphatidylglycerol (PG). Last, cardiolipin synthase catalyzes the synthesis of cardiolipin by transferring a phosphatidyl group from a second CDP-diacylglycerol to PG. It requires a divalent metal cation cofactor.

## Reactions
1. NADH + Dihydroxyacetone phosphate + Hydrogen Ion => NAD + Glycerol 3-phosphate; enzyme: Glycerol-3-phosphate dehydrogenase [NAD(+)], cytoplasmic (GPD1)
2. Glycerol 3-phosphate + cis-Vaccenoyl-CoA => Coenzyme A + LPA(18:1(11Z)/0:0); enzyme: Glycerol-3-phosphate acyltransferase 1, mitochondrial (GPAM)
3. Osbondoyl-CoA + LPA(18:1(11Z)/0:0) => Coenzyme A + PA(18:1(11Z)/22:5(4Z,7Z,10Z,13Z,16Z)); enzyme: 1-acyl-sn-glycerol-3-phosphate acyltransferase epsilon (AGPAT5)
4. Cytidine triphosphate + PA(18:1(11Z)/22:5(4Z,7Z,10Z,13Z,16Z)) => CDP-DG(18:1(11Z)/22:5(4Z,7Z,10Z,13Z,16Z)) + Pyrophosphate; enzyme: Phosphatidate cytidylyltransferase 2 (CDS2); EC 2.7.7.41
5. CDP-DG(18:1(11Z)/22:5(4Z,7Z,10Z,13Z,16Z)) + Glycerol 3-phosphate => Cytidine monophosphate + PGP(18:1(11Z)/22:5(4Z,7Z,10Z,13Z,16Z)); enzyme: CDP-diacylglycerol--glycerol-3-phosphate 3-phosphatidyltransferase, mitochondrial (PGS1); EC 2.7.8.5
6. Water + PGP(18:1(11Z)/22:5(4Z,7Z,10Z,13Z,16Z)) => PG(18:1(11Z)/22:5(4Z,7Z,10Z,13Z,16Z)) + Phosphate; enzyme: Phosphatidylglycerophosphatase and protein-tyrosine phosphatase 1 (PTPMT1)
7. PG(18:1(11Z)/22:5(4Z,7Z,10Z,13Z,16Z)) + CDP-DG(18:1(9Z)/16:1(9Z)) => Cytidine monophosphate + CL(18:1(11Z)/22:5(4Z,7Z,10Z,13Z,16Z)/18:1(9Z)/16:1(9Z)); enzyme: Cardiolipin synthase (CRLS1)

## Linked pathways
Glycolysis via Dihydroxyacetone phosphate

## Proteins
Phosphatidate cytidylyltransferase 2 (CDS2, O95674); Cardiolipin synthase (CRLS1, Q9UJA2); CDP-diacylglycerol--glycerol-3-phosphate 3-phosphatidyltransferase, mitochondrial (PGS1, Q32NB8); Glycerol-3-phosphate acyltransferase 1, mitochondrial (GPAM, Q9HCL2); Glycerol-3-phosphate dehydrogenase [NAD(+)], cytoplasmic (GPD1, P21695); Phosphatidylglycerophosphatase and protein-tyrosine phosphatase 1 (PTPMT1, Q8WUK0); 1-acyl-sn-glycerol-3-phosphate acyltransferase epsilon (AGPAT5, Q9NUQ2)

## Metabolites
CDP-DG(18:1(11Z)/22:5(4Z,7Z,10Z,13Z,16Z)); CDP-DG(18:1(9Z)/16:1(9Z)); CL(18:1(11Z)/22:5(4Z,7Z,10Z,13Z,16Z)/18:1(9Z)/16:1(9Z)); Coenzyme A; Cytidine monophosphate; Cytidine triphosphate; Dihydroxyacetone phosphate; Glycerol 3-phosphate; Hydrogen Ion; LPA(18:1(11Z)/0:0); NAD; NADH; Osbondoyl-CoA; PA(18:1(11Z)/22:5(4Z,7Z,10Z,13Z,16Z)); PG(18:1(11Z)/22:5(4Z,7Z,10Z,13Z,16Z)); PGP(18:1(11Z)/22:5(4Z,7Z,10Z,13Z,16Z)); Phosphate; Pyrophosphate; Water; cis-Vaccenoyl-CoA

## References
PMID 16678169, PMID 21173190, PMID 22409430, PMID 18238778, PMID 16460752, PMID 24549054, PMID 7772607, PMID 14702039, PMID 17974005